One subsystem of Staphylococcus_aureus_subsp._aureus_N315_GCF_000009645.1 (wupeng1998/PEAR), a genome-scale metabolic model of Staphylococcus aureus subsp. aureus N315: 8 reactions and 3 genes.
The model file names no subsystems; reactions are grouped by the subsystem or pathway that their identifiers have in BiGG, VMH, KEGG or MetaCyc, so a group may be only a fragment of its pathway.

reaction | equation | compartment | EC | gene rule | PMID
2  3  cyclic nucleotide 2  phosphodiesterase  2  3  cyclic UMP | 2',3'-Cyclic UMP + H2O → 3 UMP + H+ | cytosol | 3.1.4.16 | WP_000065030.1 or WP_000414165.1 | -
3  nucleotidase  3  UMP | 3 UMP + H2O → Phosphate + Uridine | cytosol | 3.1.3.6 | WP_000065030.1 or WP_000414165.1 | -
2  3  cyclic nucleotide 2  phosphodiesterase  2  3  cyclic CMP | 2',3'-Cyclic CMP + H2O → 3 CMP + H+ | cytosol | 3.1.4.16 | WP_000065030.1 or WP_000414165.1 | -
3  nucleotidase  3  cMP | 3 CMP + H2O → Cytidine + Phosphate | cytosol | 3.1.3.6 | WP_000065030.1 or WP_000414165.1 | -
2  3  cyclic nucleotide 2  phosphodiesterase  2  3   cyclic GMP | 2',3'-Cyclic GMP + H2O → Guanosine 3 phosphate + H+ | cytosol | 3.1.4.16 | WP_000065030.1 or WP_000414165.1 | -
3  nucleotidase  guanosine 3  phosphate | Guanosine 3 phosphate + H2O → Guanosine + Phosphate | cytosol | 3.1.3.6 | WP_000065030.1 or WP_000414165.1 | -
NAD kinase  dTTP | DTTP + Nicotinamide adenine dinucleotide → DTDP + H+ + Nicotinamide adenine dinucleotide phosphate | cytosol | 2.7.1.23 | WP_001270834.1 | -
Uricase | 2 H2O + O2 + Urate → Allantoin + CO2 + Hydrogen peroxide | cytosol | 1.7.3.3 | none (spontaneous) | -

Genes: WP_000065030.1, WP_000414165.1, WP_001270834.1

Subsystem: Nucleotides and nucleic acids